Cardiolipin Biosynthesis CL(i-16:0/i-16:0/i-24:0/i-24:0) (PW467936)

Organism: Homo sapiens
Category: Metabolic

Summary
Cardiolipin (CL) is an important component of the inner mitochondrial membrane where it constitutes about 20% of the total lipid composition. It is essential for the optimal function of numerous enzymes that are involved in mitochondrial energy metabolism (Wikipedia). Cardiolipin biosynthesis occurs mainly in the mitochondria, but there also exists an alternative synthesis route for CDP-diacylglycerol that takes place in the endoplasmic reticulum. This second route may supplement this pathway. All membrane-localized enzymes are coloured dark green in the image. First, dihydroxyacetone phosphate (or glycerone phosphate) from glycolysis is used by the cytosolic enzyme glycerol-3-phosphate dehydrogenase [NAD(+)] to synthesize sn-glycerol 3-phosphate. Second, the mitochondrial outer membrane enzyme glycerol-3-phosphate acyltransferase esterifies an acyl-group to the sn-1 position of sn-glycerol 3-phosphate to form 1-acyl-sn-glycerol 3-phosphate (lysophosphatidic acid or LPA). Third, the enzyme 1-acyl-sn-glycerol-3-phosphate acyltransferase converts LPA into phosphatidic acid (PA or 1,2-diacyl-sn-glycerol 3-phosphate) by esterifying an acyl-group to the sn-2 position of the glycerol backbone. PA is then transferred to the inner mitochondrial membrane to continue cardiolipin synthesis. Fourth, magnesium-dependent phosphatidate cytidylyltransferase catalyzes the conversion of PA into CDP-diacylglycerol. Fifth, CDP-diacylglycerol--glycerol-3-phosphate 3-phosphatidyltransferase synthesizes phosphatidylglycerophosphate (PGP). Sixth, phosphatidylglycerophosphatase and protein-tyrosine phosphatase dephosphorylates PGP to form phosphatidylglycerol (PG). Last, cardiolipin synthase catalyzes the synthesis of cardiolipin by transferring a phosphatidyl group from a second CDP-diacylglycerol to PG. It requires a divalent metal cation cofactor.

Reactions among these elements
1. Dihydroxyacetone phosphate + NADH => Glycerol 3-phosphate + NAD; enzyme: Glycerol-3-phosphate dehydrogenase [NAD(+)], cytoplasmic (GPD1)

Proteins
Glycerol-3-phosphate dehydrogenase [NAD(+)], cytoplasmic (GPD1, P21695); 1-Acyl-sn-glycerol-3-phosphate acyltransferase epsilon (AGPAT5, Q9NUQ2); Phosphatidate cytidylyltransferase 2 (CDS2, O95674); CDP-diacylglycerol--glycerol-3-phosphate 3-phosphatidyltransferase, mitochondrial (PGS1, Q32NB8); Phosphatidylglycerophosphatase and protein-tyrosine phosphatase 1 (PTPMT1, Q8WUK0); Cardiolipin synthase (CRLS1, Q9UJA2); Glycerol-3-phosphate acyltransferase

Genes in the diagram
GPAM

Metabolites
CDP-DG(i-16:0/i-16:0); CDP-DG(i-24:0/i-24:0); Coenzyme A; Cytidine monophosphate; Cytidine triphosphate; Dihydroxyacetone phosphate; Glycerol 3-phosphate; Hydrogen Ion; Isohexadecanoyl-CoA; NAD; NADH; PG(16:0/16:0); Phosphate; Pyrophosphate; Water

References
PMID 16678169, PMID 21173190, PMID 22409430, PMID 18238778, PMID 16460752